CP038001 (sDiegoMart/coralme): tRNA charging
Organism: an organism or community that the file does not name
7 reactions and 7 genes.
The model file names no subsystems; reactions are grouped by the subsystem or pathway that their identifiers have in BiGG, VMH, KEGG or MetaCyc, so a group may be only a fragment of its pathway.

reaction | equation | compartment | EC | gene rule | PMID
HISTRS: Histidyl-tRNA synthetase | ATP + L-Histidine + TRNA(His) → AMP + Diphosphate + L-Histidyl-tRNA(His) | cytosol | 6.1.1.21 | G_PA14_14890 | -
METTRS: Methionyl-tRNA synthetase | ATP + L-Methionine + TRNA(Met) → AMP + Diphosphate + L-Methionyl-tRNA (Met) | cytosol | 6.1.1.10 | G_PA14_19050 | -
TRPTRS: Tryptophanyl-tRNA synthetase | ATP + L-Tryptophan + TRNA(Trp) → AMP + Diphosphate + L-Tryptophanyl-tRNA(Trp) | cytosol | 6.1.1.2 | G_PA14_57670 | -
LEUTRS: Leucyl-tRNA synthetase | ATP + L-Leucine + TRNA(Leu) → AMP + Diphosphate + L-Leucyl-tRNA(Leu) | cytosol | 6.1.1.4 | G_PA14_12230 | -
TYRTRS: Tyrosyl-tRNA synthetase | ATP + L-Tyrosine + TRNA(Tyr) → AMP + Diphosphate + L-Tyrosyl-tRNA(Tyr) | cytosol | 6.1.1.1 | G_PA14_08560 | -
ARGTRS: Arginyl-tRNA synthetase | ATP + L-Arginine + TRNA(Arg) → AMP + Diphosphate + L-Arginyl-tRNA(Arg) | cytosol | 6.1.1.19 | G_PA14_66750 | -
THRTRS: Threonyl-tRNA synthetase | ATP + L-Threonine + TRNA(Thr) → AMP + Diphosphate + L-Threonyl-tRNA(Thr) | cytosol | 6.1.1.3 | G_PA14_28650 | -